A KEGG organism pathway
Organism: Exiguobacterium sp. AT1b (Prokaryotes > Bacteria > Bacilli > Exiguobacterium)
Projected from a reference pathway through KEGG orthologs, so not all of it need apply to this organism.

Reactions
  Succinate semialdehyde => Succinate. Succinate semialdehyde + NAD+ + H2O <=> Succinate + NADH + H+ (R00713, EC 1.2.1.16). Catalysed by succinate-semialdehyde dehydrogenase / glutarate-semialdehyde dehydrogenase: EAT1b_1461.
  Succinate semialdehyde => Succinate. Succinate semialdehyde + NADP+ + H2O <=> Succinate + NADPH + H+ (R00714, EC 1.2.1.16, 1.2.1.79). Catalysed by succinate-semialdehyde dehydrogenase / glutarate-semialdehyde dehydrogenase: EAT1b_1461.
  L-Glutamate <=> Ammonia + 2-Oxoglutarate. L-Glutamate + NAD+ + H2O <=> 2-Oxoglutarate + Ammonia + NADH + H+ (R00243, EC 1.4.1.2). Catalysed by glutamate dehydrogenase: EAT1b_2980.
  L-Glutamate <=> Ammonia + 2-Oxoglutarate. L-Glutamate + NADP+ + H2O <=> 2-Oxoglutarate + Ammonia + NADPH + H+ (R00248, EC 1.4.1.13). Catalysed by glutamate synthase (NADPH) large chain: EAT1b_0150; glutamate synthase (NADPH) small chain: EAT1b_0151.
  L-Glutamine + 2-Oxoglutarate => L-Glutamate. 2 L-Glutamate + NADP+ <=> L-Glutamine + 2-Oxoglutarate + NADPH + H+ (R00114, EC 1.4.1.13). Catalysed by glutamate synthase (NADPH) large chain: EAT1b_0150; glutamate synthase (NADPH) small chain: EAT1b_0151.
  L-Glutamate => L-Glutamine. ATP + L-Glutamate + Ammonia <=> ADP + Orthophosphate + L-Glutamine (R00253, EC 6.3.1.2). Catalysed by glutamine synthetase: EAT1b_0411, EAT1b_0300.
  L-Glutamine => Ammonia + L-Glutamate. L-Glutamine + H2O <=> L-Glutamate + Ammonia (R00256, EC 3.5.1.2, 6.3.5.5). Catalysed by glutaminase: EAT1b_2251; carbamoyl-phosphate synthase large subunit: EAT1b_2855, EAT1b_2069; carbamoyl-phosphate synthase small subunit: EAT1b_2068, EAT1b_2854; phosphoribosylformylglycinamidine synthase subunit PurQ / glutaminase: EAT1b_2228.
  L-Glutamine => Carbamoyl phosphate. 2 ATP + L-Glutamine + HCO3- + H2O <=> 2 ADP + Orthophosphate + L-Glutamate + Carbamoyl phosphate (R00575, EC 6.3.5.5). Catalysed by carbamoyl-phosphate synthase large subunit: EAT1b_2855, EAT1b_2069; carbamoyl-phosphate synthase small subunit: EAT1b_2068, EAT1b_2854.
  L-Glutamine => D-Glucosamine 6-phosphate. L-Glutamine + D-Fructose 6-phosphate <=> L-Glutamate + D-Glucosamine 6-phosphate (R00768, EC 2.6.1.16). Catalysed by glutamine---fructose-6-phosphate transaminase (isomerizing): EAT1b_1590, EAT1b_2199.
  L-Glutamine => 5-Phosphoribosylamine. 5-Phosphoribosylamine + Diphosphate + L-Glutamate <=> L-Glutamine + 5-Phospho-alpha-D-ribose 1-diphosphate + H2O (R01072, EC 2.4.2.14). Catalysed by amidophosphoribosyltransferase: EAT1b_2230.
  (S)-1-Pyrroline-5-carboxylate <=> L-Glutamate. (S)-1-Pyrroline-5-carboxylate + NAD+ + 2 H2O <=> L-Glutamate + NADH + H+ (R00707, EC 1.2.1.88). Catalysed by 1-pyrroline-5-carboxylate dehydrogenase: EAT1b_0999.
  (S)-1-Pyrroline-5-carboxylate <=> L-Glutamate. (S)-1-Pyrroline-5-carboxylate + NADP+ + 2 H2O <=> L-Glutamate + NADPH + H+ (R00708, EC 1.2.1.88). Catalysed by 1-pyrroline-5-carboxylate dehydrogenase: EAT1b_0999.
  Pyruvate => L-Alanine. L-Alanine + NAD+ + H2O <=> Pyruvate + Ammonia + NADH + H+ (R00396, EC 1.4.1.1). Catalysed by alanine dehydrogenase: EAT1b_2028.
  L-Aspartate <=> Oxaloacetate. L-Aspartate + 2-Oxoglutarate <=> Oxaloacetate + L-Glutamate (R00355, EC 2.6.1.1). Catalysed by aspartate aminotransferase: EAT1b_3021.
  L-Aspartate => Oxaloacetate. L-Aspartate + H2O + Oxygen <=> Oxaloacetate + Ammonia + Hydrogen peroxide (R00357, EC 1.4.3.16). Catalysed by L-aspartate oxidase: EAT1b_2688.
  L-Aspartate => L-Asparagine. ATP + L-Aspartate + Ammonia <=> AMP + Diphosphate + L-Asparagine (R00483, EC 6.3.1.1). Catalysed by aspartate--ammonia ligase: EAT1b_2325.
  L-Asparagine => L-Aspartate. L-Asparagine + H2O <=> L-Aspartate + Ammonia (R00485, EC 3.5.1.1). Catalysed by L-asparaginase: EAT1b_2982.
  L-Aspartate => N6-(1,2-Dicarboxyethyl)-AMP. GTP + IMP + L-Aspartate <=> GDP + Orthophosphate + N6-(1,2-Dicarboxyethyl)-AMP (R01135, EC 6.3.4.4). Catalysed by adenylosuccinate synthase: EAT1b_1751.
  N6-(1,2-Dicarboxyethyl)-AMP => Fumarate. N6-(1,2-Dicarboxyethyl)-AMP <=> Fumarate + AMP (R01083, EC 4.3.2.2). Catalysed by adenylosuccinate lyase: EAT1b_2225.
  L-Aspartate => N-Carbamoyl-L-aspartate. Carbamoyl phosphate + L-Aspartate <=> Orthophosphate + N-Carbamoyl-L-aspartate (R01397, EC 2.1.3.2). Catalysed by aspartate carbamoyltransferase catalytic subunit: EAT1b_2852.
  L-Aspartate => N-(L-Arginino)succinate. ATP + L-Citrulline + L-Aspartate <=> AMP + Diphosphate + N-(L-Arginino)succinate (R01954, EC 6.3.4.5). Catalysed by argininosuccinate synthase: EAT1b_0368.
  N-(L-Arginino)succinate => Fumarate. N-(L-Arginino)succinate <=> Fumarate + L-Arginine (R01086, EC 4.3.2.1). Catalysed by argininosuccinate lyase: EAT1b_0369.

The pathway described above: Alanine, aspartate and glutamate metabolism - Exiguobacterium sp. AT1b
KEGG pathway eat00250
Class: Metabolism > Amino acid metabolism
